# Degradation of aromatic compounds - Lentilactobacillus terminaliae
KEGG pathway ltm01220
Organism: Lentilactobacillus terminaliae (Prokaryotes > Bacteria > Bacilli > Lentilactobacillus)
The steps and any description are KEGG's general ones. This genome's genes are matched to them by orthology.
Only part of this genome's gene assignments is listed here.
Class: Pathway map

[Reactions]
Acetaldehyde => Acetyl-CoA. Acetaldehyde + CoA + NAD+ <=> Acetyl-CoA + NADH + H+ (R00228, EC 1.2.1.10). Catalysed by acetaldehyde dehydrogenase / alcohol dehydrogenase: adhE (O0236_009990).
1-Hydroxymethylnaphthalene => 1-Naphthaldehyde. 1-Hydroxymethylnaphthalene + NAD+ <=> 1-Naphthaldehyde + NADH + H+ (R06917, EC 1.1.1.1). Catalysed by acetaldehyde dehydrogenase / alcohol dehydrogenase: adhE; alcohol dehydrogenase, propanol-preferring: adhP (O0236_004755).
(2-Naphthyl)methanol => 2-Naphthaldehyde. (2-Naphthyl)methanol + NAD+ <=> 2-Naphthaldehyde + NADH + H+ (R06927, EC 1.1.1.1). Catalysed by acetaldehyde dehydrogenase / alcohol dehydrogenase: adhE; alcohol dehydrogenase, propanol-preferring: adhP.
